One subsystem of SRR9220141.asm1 (Gibbons-Lab/2021_microbiome_course_data), a genome-scale metabolic model of an organism or community that the file does not name: 4 reactions and 1 gene.
The model file names no subsystems; reactions are grouped by the subsystem or pathway that their identifiers have in BiGG, VMH, KEGG or MetaCyc, so a group may be only a fragment of its pathway.

reaction | equation | compartment | EC | gene rule | PMID
P52O | 2-Oxoglutarate + Pyridoxamine 5'-phosphate => D-Glutamate + Pyridoxal 5'-phosphate | cytosol | - | - | -
Pyridoxamine-pyruvic transaminase | Pyridoxamine + Pyruvate <=> L-Alanine + Pyridoxal | cytosol | - | - | -
Pyridoxine:NADP+ 4-oxidoreductase | H+ + NADPH + Pyridoxal => NADP+ + Pyridoxine | cytosol | 1.1.1.65 | k141_39_24 | -
Pyridoxine oxidase | O2 + Pyridoxine => Hydrogen peroxide + Pyridoxal | cytosol | 1.1.3.12, 1.4.3.5 | - | -

Subsystem: Vitamin B6 metabolism